Path2Models BMID000000140838: beta-Alanine metabolism
Organism: Coprothermobacter proteolyticus (strain ATCC 35245 / DSM 5265 / BT)
9 reactions and 10 genes.
The model assigns no subsystems; reactions are grouped by the KEGG pathway of their KEGG reaction, so a group may be only a fragment of its pathway. Arrows are two-way because the pipeline did not curate directions.

reaction | equation | compartment | EC | gene rule | PMID
MNXR4895_i: S-adenosylmethioninamine:spermidine 3-aminopropyltransferase | H(+) + 5'-S-methyl-5'-thioadenosine + spermine(4+) ⇌ spermidine(3+) + S-adenosylmethioninaminium | intracellular | 2.5.1.16, 2.5.1.22 | COPRO5265_1298 | -
MNXR32735_i: beta-alanine:2-oxoglutarate aminotransferase | 3-oxopropanoate + L-glutamate ⇌ beta-alanine zwitterion + 2-oxoglutarate | intracellular | 2.6.1.19, 2.6.1.55 | COPRO5265_1072 or MetaCyc_GH7M_1063_MONOMER | -
MNXR4088_i: (R)-Pantoate:beta-alanine ligase (AMP-forming) | H(+) + diphosphate(3-) + AMP + (R)-pantothenate ⇌ beta-alanine zwitterion + ATP + (R)-pantoate | intracellular | 6.3.2.1 | COPRO5265_0605 or MetaCyc_GH7M_599_MONOMER | -
MNXR855_i: L-aspartate 1-carboxy-lyase (beta-alanine-forming) | H(+) + L-aspartate(1-) ⇌ CO(2) + beta-alanine zwitterion | intracellular | 4.1.1.11, 4.1.1.15 | COPRO5265_0604 or MetaCyc_GH7M_598_MONOMER | -
MNXR738_i: L-Alanine:3-oxopropanoate aminotransferase | 3-oxopropanoate + L-alanine zwitterion ⇌ beta-alanine zwitterion + pyruvate | intracellular | 2.6.1.18 | COPRO5265_1072 | -
MNXR5290_i: N-Carbamoyl-beta-alanine amidohydrolase | 2 H(+) + H2O + N-carbamoyl-beta-alaninate ⇌ CO(2) + beta-alanine zwitterion + NH4(+) | intracellular | 3.5.1.6 | MetaCyc_GH7M_1298_MONOMER | -
MNXR337_i: 4-aminobutanal:NAD+ 1-oxidoreductase | H2O + 4-ammoniobutanal + NAD(+) ⇌ 2 H(+) + NADH(2-) + 4-aminobutanoate | intracellular | 1.2.1.-, 1.2.1.19, 1.2.1.3 | MetaCyc_GH7M_1361_MONOMER | -
MNXR1810_i: 5,6-Dihydrouracil:NADP+ oxidoreductase | H(+) + uracil + NADPH ⇌ NADP(+) + 5,6-dihydrouracil | intracellular | 1.3.1.1, 1.3.1.2 | - | -
MNXR1580_i: 5,6-Dihydrouracil amidohydrolase | H2O + 5,6-dihydrouracil ⇌ H(+) + N-carbamoyl-beta-alaninate | intracellular | 3.5.2.2 | MetaCyc_GH7M_1302_MONOMER | -

Genes: COPRO5265_1298, COPRO5265_1072, MetaCyc_GH7M_1063_MONOMER, COPRO5265_0605, MetaCyc_GH7M_599_MONOMER, COPRO5265_0604, MetaCyc_GH7M_598_MONOMER, MetaCyc_GH7M_1361_MONOMER, MetaCyc_GH7M_1298_MONOMER, MetaCyc_GH7M_1302_MONOMER